One subsystem of SRR9219986.asm1 (Gibbons-Lab/2021_microbiome_course_data), a genome-scale metabolic model of an organism or community that the file does not name: 86 reactions and 27 genes.
The model file names no subsystems; reactions are grouped by the subsystem or pathway that their identifiers have in BiGG, VMH, KEGG or MetaCyc, so a group may be only a fragment of its pathway.

1. 1,4-alpha-D-glucan transport via diffusion (extracellular to periplasm) irreversible, EC 2.4.1.161
   1,4-alpha-D-glucan [extracellular space] => 1,4-alpha-D-glucan [periplasm]
   Genes: k141_99_13

2. 2 5 diketo D gluconate transport via diffusion  extracellular to periplasm
   2,5-diketo-D-gluconate [extracellular space] <=> 2,5-diketo-D-gluconate [periplasm]

3. 3-methylbutanoic acid transport via diffusion (extracellular to periplasm)
   3-Methylbutanoic acid [extracellular space] <=> 3-Methylbutanoic acid [periplasm]

4. 3OXOADPt LPAREN ex RPAREN
   3-Oxoadipate [extracellular space] <=> 3-Oxoadipate [periplasm]

5. P-aminobenzoyl glutamate transport via diffusion (extracellular to periplasm)
   4-aminobenzoyl-glutamate [extracellular space] <=> 4-aminobenzoyl-glutamate [periplasm]
   Genes: k141_206_27 or k141_251_40 or k141_27_101 or k141_91_69

6. 6 acetylthiohexanoic acid transport via diffusion  extracellular to periplasm
   6 acetylthiohexanoic acid [extracellular space] => 6 acetylthiohexanoic acid [periplasm]

7. N-acetylneuraminate transport via diffusion (extracellular to periplasm)
   N-Acetylneuraminate [extracellular space] <=> N-Acetylneuraminate [periplasm]
   Genes: k141_119_19 or k141_251_40 or k141_91_69

8. Adenosine transport via diffusion (extracellular to periplasm)
   Adenosine [extracellular space] <=> Adenosine [periplasm]
   Genes: k141_79_48

9. Ai2 transport, outer membrane
   (2R,4S)-2-methyl-2,3,3,4-tetrahydroxytetrahydrofuran [extracellular space] <=> (2R,4S)-2-methyl-2,3,3,4-tetrahydroxytetrahydrofuran [periplasm]
   Genes: k141_206_27 or k141_251_40 or k141_27_101 or k141_91_69

10. L Alaninylhistidine transport via diffusion  extracellular to periplasm
   L alaninylhistidine [extracellular space] <=> L alaninylhistidine [periplasm]

11. L Alaninylleucine transport via diffusion  extracellular to periplasm
   L alaninylleucine [extracellular space] <=> L alaninylleucine [periplasm]

12. L Alaninylthreonine transport via diffusion  extracellular to periplasm
   L alaninylthreonine [extracellular space] <=> L alaninylthreonine [periplasm]

13. L Alaninyltryptophan transport via diffusion  extracellular to periplasm
   L alaninyltryptophan [extracellular space] <=> L alaninyltryptophan [periplasm]

14. Ampicilin transport  extracellular
   Ampicillin [extracellular space] <=> Ampicillin [periplasm]

15. Arsenate transporter (extracellular to periplasm)
   Arsenate [extracellular space] <=> Arsenate [periplasm]

16. Benzoate transport via diffusion (extracellular to periplasm)
   Benzoate [extracellular space] <=> Benzoate [periplasm]

17. L Carnosine transport via diffusion  extracellular to periplasm
   L-Carnosine [extracellular space] <=> L-Carnosine [periplasm]

18. Chloramphenicol transport via TolC system
   Chloramphenicol [periplasm] + H+ [periplasm] => Chloramphenicol [extracellular space] + H+ [cytosol]
   Genes: (k141_165_119 and k141_165_120 and k141_165_121) or (k141_33_31 and k141_49_30 and k141_49_31) or (k141_33_31 and k141_49_30 and k141_58_43) or (k141_49_30 and k141_49_31 and k141_59_188)

19. Co transport via diffusion (extracellular to periplasm)
   Carbon monoxide [extracellular space] <=> Carbon monoxide [periplasm]
   Genes: none (spontaneous)

20. Coprogen transport via ton system (extracellular)
   Coprogen [extracellular space] + H+ [periplasm] => Coprogen [periplasm] + H+ [cytosol]
   Genes: (k141_154_14 and k141_33_60 and k141_33_61) or (k141_154_14 and k141_223_58 and k141_33_60 and k141_33_61)

21. Creatine transport via diffusion  extracellular to periplasm
   Creatine cytosol [extracellular space] <=> Creatine cytosol [periplasm]

22. Cupper transport via ton system  extracellular
   Copper [extracellular space] + H+ [periplasm] => Copper [periplasm] + H+ [cytosol]
   Genes: k141_33_60 and k141_33_61

23. Deoxyadenosine transport via diffusion (extracellular to periplasm)
   Deoxyadenosine [extracellular space] <=> Deoxyadenosine [periplasm]
   Genes: k141_79_48

24. Deoxycytidine transport via diffusion (extracellular to periplasm)
   Deoxycytidine [extracellular space] <=> Deoxycytidine [periplasm]
   Genes: k141_79_48

25. Fatty acid (dodecanoate) transport via facilitated irreversible diffusion (extracellular to periplasm)
   Dodecanoate (n-C12:0) [extracellular space] => Dodecanoate (n-C12:0) [periplasm]
   Genes: k141_23_100

26. Dimethylglycine transport via diffusion  extracellular to periplasm
   N,N-Dimethylglycine [extracellular space] <=> N,N-Dimethylglycine [periplasm]

27. D ornithine transport via diffusion  extracellular to periplasm
   D-Ornithine [extracellular space] <=> D-Ornithine [periplasm]

28. Doxorubicin transport via TolC system
   Doxorubicin [periplasm] + H+ [periplasm] => Doxorubicin [extracellular space] + H+ [cytosol]
   Genes: (k141_33_31 and k141_49_30 and k141_49_31) or (k141_33_31 and k141_49_30 and k141_58_43)

29. Deoxyuridine transport via diffusion (extracellular to periplasm)
   Deoxyuridine [extracellular space] <=> Deoxyuridine [periplasm]
   Genes: k141_79_48

30. D valine transport via diffusion  extracellular to periplasm
   D Valine [extracellular space] <=> D Valine [periplasm]

31. FAD transport, outer membrane
   FAD [periplasm] <=> FAD [extracellular space]
   Genes: k141_206_27 or k141_251_40 or k141_27_101 or k141_91_69

32. Ferric-dicitrate transport via ton system (extracellular)
   Fe(III)dicitrate [extracellular space] + H+ [periplasm] => Fe(III)dicitrate [periplasm] + H+ [cytosol]
   Genes: (k141_142_14 and k141_33_60 and k141_33_61) or (k141_142_14 and k141_154_14 and k141_33_60 and k141_33_61) or (k141_154_14 and k141_33_60 and k141_33_61 and k141_77_104)

33. Ferric 2,3-dihydroxybenzoylserine transport via ton system (extracellular)
   Ferric 2,3-dihydroxybenzoylserine [extracellular space] + H+ [periplasm] => Ferric 2,3-dihydroxybenzoylserine [periplasm] + H+ [cytosol]
   Genes: (k141_154_14 and k141_33_60 and k141_33_61) or (k141_154_14 and k141_230_34 and k141_33_60 and k141_33_61) or (k141_154_14 and k141_251_100 and k141_33_60 and k141_33_61)

34. Fe(III)hydroxamine transport via ton system (extracellular)
   Fe(III)hydroxamate [extracellular space] + H+ [periplasm] => Fe(III)hydroxamate [periplasm] + H+ [cytosol]
   Genes: (k141_154_14 and k141_33_60 and k141_33_61) or (k141_154_14 and k141_221_16 and k141_33_60 and k141_33_61)

35. Fe-enterobactin transport via ton system (extracellular)
   Fe-enterobactin [extracellular space] + H+ [periplasm] => Fe-enterobactin [periplasm] + H+ [cytosol]
   Genes: (k141_154_14 and k141_33_60 and k141_33_61) or (k141_33_60 and k141_33_61 and k141_59_176) or (k141_154_14 and k141_33_60 and k141_33_61 and k141_59_176)

36. Ferroxamine transport via ton system (extracellular)
   Generic ferrioxamine-Fe-III [extracellular space] + H+ [periplasm] => Generic ferrioxamine-Fe-III [periplasm] + H+ [cytosol]
   Genes: (k141_154_14 and k141_33_60 and k141_33_61) or (k141_221_16 and k141_33_60 and k141_33_61) or (k141_154_14 and k141_221_16 and k141_33_60 and k141_33_61)

37. FMN transport, outer membrane
   FMN C17H19N4O9P [periplasm] <=> FMN C17H19N4O9P [extracellular space]
   Genes: k141_206_27 or k141_251_40 or k141_27_101 or k141_91_69

38. Fusidic acid transport via TolC system
   Fusidic acid [periplasm] + H+ [periplasm] => Fusidic acid [extracellular space] + H+ [cytosol]
   Genes: (k141_33_31 and k141_49_30 and k141_49_31) or (k141_33_31 and k141_49_30 and k141_58_43)

39. L Glycinylglutamine transport via diffusion  extracellular to periplasm
   L glycinylglutamine [extracellular space] <=> L glycinylglutamine [periplasm]

40. L Histidinylglycine transport via diffusion  extracellular to periplasm
   L glycinylglutamate [extracellular space] <=> L glycinylglutamate [periplasm]

41. L Glycinylglycine transport via diffusion  extracellular to periplasm
   Glycylglycine [extracellular space] <=> Glycylglycine [periplasm]

42. L Glycinylmethionine transport via diffusion  extracellular to periplasm
   L Glycinylmethionine [extracellular space] <=> L Glycinylmethionine [periplasm]

43. L GlyPhe transport via diffusion  extracellular to periplasm
   Glycylphenylalanine [extracellular space] <=> Glycylphenylalanine [periplasm]

44. L Glycinylserine transport via diffusion  extracellular to periplasm
   L glycinylserine [extracellular space] <=> L glycinylserine [periplasm]

45. Guanine transport via diffusion (extracellular to periplasm)
   Guanine [extracellular space] <=> Guanine [periplasm]
   Genes: k141_79_48

46. S 3 Hydroxyacetylthio acid transport diffusion C40  extracellularperiplasm
   3 Hydroxy 4 acetylthiobutanoic acid [periplasm] <=> 3 Hydroxy 4 acetylthiobutanoic acid [extracellular space]

47. Hexadecanoate transport via facilitated irreversible diffusion (extracellular to periplasm)
   Hexadecanoate (n-C16:0) [extracellular space] => Hexadecanoate (n-C16:0) [periplasm]
   Genes: k141_23_100

48. Hexadecenoate transport via facilitated irreversible diffusion (extracellular to periplasm)
   Hexadecenoate (n-C16:1) [extracellular space] => Hexadecenoate (n-C16:1) [periplasm]
   Genes: k141_23_100

49. L Histidinylglycine transport via diffusion  extracellular to periplasm
   L histidinylglycine [extracellular space] <=> L histidinylglycine [periplasm]

50. L Histidinylhistidine transport via diffusion  extracellular to periplasm
   L histidinylhistidine [extracellular space] <=> L histidinylhistidine [periplasm]

51. 4-hydroxyphenylacetate transport via diffusion (extracellular to periplasm)
   4-Hydroxyphenylacetate [extracellular space] <=> 4-Hydroxyphenylacetate [periplasm]
   Genes: k141_206_27 or k141_251_40 or k141_27_101 or k141_91_69

52. Heptanoate transport via diffusion  extracellular to periplasm
   Heptanoate [extracellular space] => Heptanoate [periplasm]

53. Inosine transport via diffusion (extracellular to periplasm)
   Inosine [extracellular space] <=> Inosine [periplasm]
   Genes: k141_79_48

54. Leucylleucine transport via diffusion  extracellular to periplasm
   Leucylleucine [extracellular space] <=> Leucylleucine [periplasm]

55. Linoleic acid  n C182  transport periplasm
   Linoleic acid (all cis C18:2) n-6 [extracellular space] => Linoleic acid (all cis C18:2) n-6 [periplasm]

56. Maltohexaose transport via diffusion (extracellular to periplasm) irreversible
   Maltohexaose [extracellular space] => Maltohexaose [periplasm]
   Genes: k141_99_13

57. MaltopentaoseMaltotriose transport via diffusion (extracellular to periplasm) irreversible
   Maltopentaose [extracellular space] => Maltopentaose [periplasm]
   Genes: k141_99_13

58. Maltotriose transport via diffusion (extracellular to periplasm) irreversible
   Maltotriose [extracellular space] => Maltotriose [periplasm]
   Genes: k141_99_13

59. MaltotetraoseMaltotriose transport via diffusion (extracellular to periplasm) irreversible
   Maltotetraose [extracellular space] => Maltotetraose [periplasm]
   Genes: k141_99_13

60. MaltoseMaltotriose transport via diffusion (extracellular to periplasm) irreversible
   Maltose [extracellular space] => Maltose [periplasm]
   Genes: k141_99_13

61. 1-O-methyl-Beta-D-glucuronate via diffusion (extracellular)
   1-O-methyl-Beta-D-glucuronate [extracellular space] <=> 1-O-methyl-Beta-D-glucuronate [periplasm]
   Genes: k141_206_27 or k141_251_40 or k141_27_101 or k141_91_69

62. Myo-inositol phosphate transport via diffusion (extracellular to periplasm)
   Myo-Inositol hexakisphosphate [extracellular space] => Myo-Inositol hexakisphosphate [periplasm]

63. M xylene  outer membrane porin transport
   M-Xylene [extracellular space] <=> M-Xylene [periplasm]

64. Nonanoate transport via diffusion  extracellular to periplasm
   Nonanoate [extracellular space] => Nonanoate [periplasm]

65. Octadecanoate transport via facilitated irreversible diffusion (extracellular to periplasm)
   Octadecanoate (n-C18:0) [extracellular space] => Octadecanoate (n-C18:0) [periplasm]
   Genes: k141_23_100

66. Octadecenoate (n-C18:1) transport via facilitated irreversible diffusion (extracellular to periplasm)
   Octadecenoate (n-C18:1) [extracellular space] => Octadecenoate (n-C18:1) [periplasm]
   Genes: k141_23_100

67. Pentasulfonate transport via diffusion  extracellular to periplasm
   Pentanesulfonate [extracellular space] <=> Pentanesulfonate [periplasm]

68. 1  Phenyldecanoic acid transport via diffusion  extracellular to periplasm
   10 Phenyldecanoic acid [extracellular space] => 10 Phenyldecanoic acid [periplasm]

69. 7 Phenylheptanoic acid transport via diffusion  extracellular to periplasm
   7 Phenylheptanoic acid [extracellular space] => 7 Phenylheptanoic acid [periplasm]

70. 6 Phenylhexanoic transport via diffusion  extracellular to periplasm
   6 Phenylhexanoic acid [extracellular space] => 6 Phenylhexanoic acid [periplasm]

71. Heme ton dependend transport system  extracellular to periplasm
   H+ [periplasm] + Protoheme [extracellular space] => H+ [cytosol] + Protoheme [periplasm]
   Genes: k141_108_31 and k141_33_60 and k141_33_61

72. 9 Phenylnonanoic acid transport via diffusion  extracellular to periplasm
   9 Phenylnonanoic acid [extracellular space] => 9 Phenylnonanoic acid [periplasm]

73. 8 Phenyloctanoic acid transport via diffusion  extracellular to periplasm
   8 Phenyloctanoic acid [extracellular space] => 8 Phenyloctanoic acid [periplasm]

74. 5 Phenylvaleric acid transport via diffusion  extracellular to periplasm
   5 phenylvaleric acid [extracellular space] => 5 phenylvaleric acid [periplasm]

75. Pentanoate transport via diffusion (extracellular to periplasm)
   Pentanoate [extracellular space] <=> Pentanoate [periplasm]

76. 6E  Octadec 6 enoic acid transport via facilitated irreversible diffusion  extracellular to periplasm
   Petroselaidic acid [extracellular space] => Petroselaidic acid [periplasm]

77. P xylene  outer membrane porin transport
   P-methyltoluene [extracellular space] <=> P-methyltoluene [periplasm]

78. Salmochelin S4 Fe III transport via ton system extracellular
   H+ [periplasm] + Salmochelin-S4-Fe-III [extracellular space] => H+ [cytosol] + Salmochelin-S4-Fe-III [periplasm]
   Genes: (k141_154_14 and k141_251_100 and k141_33_60 and k141_33_61) or (k141_154_14 and k141_33_60 and k141_33_61 and k141_59_176)

79. Siroheme ton dependend transport system  extracellular to periplasm
   H+ [periplasm] + Siroheme [extracellular space] => H+ [cytosol] + Siroheme [periplasm]
   Genes: k141_108_31 and k141_33_60 and k141_33_61

80. Trinitrotoluene transport via diffusion  extracellular to periplasm  irreversible
   2 4 6 Trinitrotoluene [extracellular space] => 2 4 6 Trinitrotoluene [periplasm]

81. Tetradecanoate transport via facilitated irreversible diffusion (extracellular to periplasm)
   Tetradecanoate (n-C14:0) [extracellular space] => Tetradecanoate (n-C14:0) [periplasm]
   Genes: k141_23_100

82. Tetradecenoate transport via facilitated irreversible diffusion (extracellular to periplasm)
   Tetradecenoate (n-C14:1) [extracellular space] => Tetradecenoate (n-C14:1) [periplasm]
   Genes: k141_23_100

83. Tetracycline transport via TolC system
   H+ [periplasm] + Tetracycline [periplasm] => H+ [cytosol] + Tetracycline [extracellular space]
   Genes: (k141_165_119 and k141_165_120 and k141_165_121) or (k141_33_31 and k141_49_30 and k141_49_31) or (k141_33_31 and k141_49_30 and k141_58_43) or (k141_49_30 and k141_49_31 and k141_59_188)

84. Uridine transport via diffusion (extracellular to periplasm)
   Uridine [extracellular space] <=> Uridine [periplasm]
   Genes: k141_79_48

85. Novobiocin transport via diffusion (extracellular to periplasm)
   Novobiocin [extracellular space] <=> Novobiocin [periplasm]
   Genes: none (spontaneous)

86. Novobiocin transport via TolC system
   H+ [periplasm] + Novobiocin [periplasm] => H+ [cytosol] + Novobiocin [extracellular space]
   Genes: (k141_33_31 and k141_49_30 and k141_49_31) or (k141_33_31 and k141_49_30 and k141_58_43)

Genes: k141_99_13, k141_206_27, k141_251_40, k141_27_101, k141_91_69, k141_119_19, k141_79_48, k141_165_119, k141_165_120, k141_165_121, k141_33_31, k141_49_30, k141_49_31, k141_58_43, k141_59_188, k141_154_14, k141_33_60, k141_33_61, k141_223_58, k141_23_100, k141_142_14, k141_77_104, k141_230_34, k141_251_100, k141_221_16, k141_59_176, k141_108_31

Subsystem: Transport, Outer Membrane